Pathway: Galactose metabolism - Clostridium perfringens 13
KEGG pathway cpe00052
Organism: Clostridium perfringens 13 (Prokaryotes > Bacteria > Clostridia > Clostridium)
Genes are placed on KEGG's reference pathway by orthology. The organism may not use every step.
Class: Metabolism > Carbohydrate metabolism

[Galactose degradation, Leloir pathway, galactose => alpha-D-glucose-1P (module M00632, complete in this genome)]
1) D-Galactose <=> alpha-D-Galactose (R10619, EC 5.1.3.3). Catalysed by aldose 1-epimerase: CPE1344.
2) alpha-D-Galactose => alpha-D-Galactose 1-phosphate. ATP + alpha-D-Galactose <=> ADP + alpha-D-Galactose 1-phosphate (R01092, EC 2.7.1.6). Catalysed by galactokinase: CPE1345.
3) alpha-D-Galactose 1-phosphate + UDP-glucose <=> UDP-alpha-D-galactose + D-Glucose 1-phosphate. UDP-glucose + alpha-D-Galactose 1-phosphate <=> D-Glucose 1-phosphate + UDP-alpha-D-galactose (R00955, EC 2.7.7.12). Catalysed by UDPglucose--hexose-1-phosphate uridylyltransferase: CPE1346.
4) UDP-alpha-D-galactose <=> UDP-glucose. UDP-glucose <=> UDP-alpha-D-galactose (R00291, EC 5.1.3.2). Catalysed by UDP-glucose 4-epimerase: CPE0286, CPE0509.

[Further reactions]
* D-Tagatose 6-phosphate <=> D-Tagatose 1,6-bisphosphate. D-Tagatose 6-phosphate + ATP <=> D-Tagatose 1,6-bisphosphate + ADP (R03236, EC 2.7.1.11, 2.7.1.144). Catalysed by 6-phosphofructokinase 1: CPE0361; tagatose 6-phosphate kinase: CPE0328; ATP-dependent phosphofructokinase / diphosphate-dependent phosphofructokinase: CPE1185, CPE1467.
* D-Tagatose 1,6-bisphosphate <=> Glycerone phosphate + D-Glyceraldehyde 3-phosphate (R01069, EC 4.1.2.40). Catalysed by tagatose 1,6-diphosphate aldolase GatY/KbaY: CPE2626.
* D-Tagatose 6-phosphate <=> D-Tagatose 1,6-bisphosphate. CTP + D-Tagatose 6-phosphate <=> CDP + D-Tagatose 1,6-bisphosphate (R03237, EC 2.7.1.11). Catalysed by 6-phosphofructokinase 1: CPE0361.
* D-Tagatose 6-phosphate <=> D-Tagatose 1,6-bisphosphate. UTP + D-Tagatose 6-phosphate <=> UDP + D-Tagatose 1,6-bisphosphate (R03238, EC 2.7.1.11). Catalysed by 6-phosphofructokinase 1: CPE0361.
* D-Tagatose 6-phosphate <=> D-Tagatose 1,6-bisphosphate. ITP + D-Tagatose 6-phosphate <=> IDP + D-Tagatose 1,6-bisphosphate (R03239, EC 2.7.1.11). Catalysed by 6-phosphofructokinase 1: CPE0361.
* Lactose => alpha-D-Glucose + D-Galactose. Lactose + H2O <=> alpha-D-Glucose + D-Galactose (R01678, EC 3.2.1.23). Catalysed by beta-galactosidase: CPE0771, CPE0831, CPE1266.
* alpha-D-Glucose <=> alpha-D-Glucose 6-phosphate. ATP + alpha-D-Glucose <=> ADP + alpha-D-Glucose 6-phosphate (R01786, EC 2.7.1.2). Catalysed by glucokinase: CPE0081.
* D-Galactose 6-phosphate <=> D-Tagatose 6-phosphate (R03240, EC 5.3.1.26). Catalysed by galactose-6-phosphate isomerase: CPE0326, CPE0327.
* Galactan => D-Galactose. Galactan + H2O <=> D-Galactose + Galactan (R01105, EC 3.2.1.23). Catalysed by beta-galactosidase: CPE0771, CPE0831, CPE1266; beta-galactosidase: CPE0167.
* alpha-D-Galactosyl-(1->3)-1D-myo-inositol <=> D-Galactose + myo-Inositol. alpha-D-Galactosyl-(1->3)-1D-myo-inositol + H2O <=> myo-Inositol + D-Galactose (R01194, EC 3.2.1.22). Catalysed by alpha-galactosidase: CPE0374, CPE0512.
* Raffinose => Sucrose. Raffinose + H2O <=> D-Galactose + Sucrose (R01103, EC 3.2.1.22). Catalysed by alpha-galactosidase: CPE0374, CPE0512.
* Sucrose => D-Glucose + D-Fructose. Sucrose + H2O <=> D-Fructose + D-Glucose (R00801, EC 3.2.1.20, 3.2.1.26). Catalysed by alpha-glucosidase: CPE0418, CPE2076, CPE2339; beta-fructofuranosidase: CPE1532.
* Raffinose => Melibiose. Raffinose + H2O <=> Melibiose + D-Fructose (R02410, EC 3.2.1.26). Catalysed by beta-fructofuranosidase: CPE1532.
* Melibiose => D-Galactose + D-Glucose. Melibiose + H2O <=> D-Galactose + D-Glucose (R01101, EC 3.2.1.22). Catalysed by alpha-galactosidase: CPE0374, CPE0512.
* Stachyose => D-Galactose + Raffinose. Stachyose + H2O <=> Raffinose + D-Galactose (R03634, EC 3.2.1.22). Catalysed by alpha-galactosidase: CPE0374, CPE0512.
* Stachyose => D-Gal alpha 1->6D-Gal alpha 1->6D-Glucose. Stachyose + H2O <=> D-Gal alpha 1->6D-Gal alpha 1->6D-Glucose + D-Fructose (R03635, EC 3.2.1.26). Catalysed by beta-fructofuranosidase: CPE1532.
* D-Gal alpha 1->6D-Gal alpha 1->6D-Glucose => Melibiose + D-Galactose. D-Gal alpha 1->6D-Gal alpha 1->6D-Glucose + H2O <=> D-Galactose + Melibiose (R05549, EC 3.2.1.22). Catalysed by alpha-galactosidase: CPE0374, CPE0512.
* D-Glucose 1-phosphate <=> UDP-glucose. UTP + D-Glucose 1-phosphate <=> Diphosphate + UDP-glucose (R00289, EC 2.7.7.9). Catalysed by UTP--glucose-1-phosphate uridylyltransferase: CPE0506, CPE0510.
* D-Glucose 1-phosphate <=> alpha-D-Glucose 6-phosphate (R00959, EC 5.4.2.2). Catalysed by phosphoglucomutase: CPE1873.
* 3-beta-D-Galactosyl-sn-glycerol <=> Glycerol + D-Galactose. 3-beta-D-Galactosyl-sn-glycerol + H2O <=> D-Galactose + Glycerol (R01104, EC 3.2.1.22). Catalysed by alpha-galactosidase: CPE0374, CPE0512.
* Epimelibiose <=> D-Mannose + D-Galactose. Epimelibiose + H2O <=> D-Mannose + D-Galactose (R01329, EC 3.2.1.22). Catalysed by alpha-galactosidase: CPE0374, CPE0512.
* Melibiitol <=> D-Sorbitol + D-Galactose. Melibiitol + H2O <=> D-Sorbitol + D-Galactose (R02926, EC 3.2.1.22). Catalysed by alpha-galactosidase: CPE0374, CPE0512.
* D-Galactosamine 6-phosphate => D-Tagatose 6-phosphate. D-Galactosamine 6-phosphate + H2O <=> D-Tagatose 6-phosphate + Ammonia (R08365, EC 3.5.99.-). Catalysed by D-galactosamine 6-phosphate deaminase/isomerase: CPE2625.

[Modules complete in this genome]
* Galactose degradation, Leloir pathway, galactose => alpha-D-glucose-1P (M00632)
* UDP-Gal biosynthesis, Gal => UDP-Gal (M00554)
